One subsystem of 1262989.0 (lanl/friendlyNets), a genome-scale metabolic model of Firmicutes bacterium CAG:94: 7 reactions and 11 genes.
The model file names no subsystems; reactions are grouped by the subsystem or pathway that their identifiers have in BiGG, VMH, KEGG or MetaCyc, so a group may be only a fragment of its pathway.

- ATP + Glucose-1-phosphate -> ADPglucose + PPi in the cytosol. ATP:alpha-D-glucose-1-phosphate adenylyltransferase (EC 2.7.7.27), encoded by CDD31015.1 and CDD31014.1.
- Phosphate + Maltose <-> beta-D-Glucose 1-phosphate + D-Glucose in the cytosol. Maltose:phosphate 1-beta-D-glucosyltransferase (EC 2.4.1.8), encoded by CDD30793.1 or CDD27214.1.
- Maltose + Maltotetraose <-> D-Glucose + Maltopentaose in the cytosol. Amylomaltase (maltotetraose) (EC 2.4.1.25, 2.4.1.8, 3.2.1.20), encoded by CDD27213.1.
- Maltose + Maltopentaose <-> Maltohexaose + D-Glucose in the cytosol. Amylomaltase (maltopentaose) (EC 2.4.1.25, 2.4.1.8, 3.2.1.20), encoded by CDD27213.1.
- Amylotriose + Maltose <-> D-Glucose + Maltotetraose in the cytosol. Amylomaltase (maltotriose) (EC 2.4.1.25, 2.4.1.8, 3.2.1.20), encoded by CDD27213.1.
- H2O + 6-Phosphosucrose <-> D-glucose-6-phosphate + D-Fructose in the cytosol. Sucrose 6-phosphate fructohydrolase (EC 3.2.1.26), encoded by CDD27362.1.
- CELB + H2O -> 2 D-Glucose in the cytosol. cellobiose glucohydrolase (EC 3.2.1.21, 3.2.1.74), encoded by CDD29422.1 or CDD31031.1 or CDD30340.1 or CDD31050.1 or CDD28699.1.

Genes: CDD27213.1, CDD31015.1, CDD31014.1, CDD30793.1, CDD27214.1, CDD27362.1, CDD29422.1, CDD31031.1, CDD30340.1, CDD31050.1, CDD28699.1

Subsystem: Starch and sucrose metabolism